Sulfur cycle - Tichowtungia aerotolerans
KEGG pathway taer01320
Organism: Tichowtungia aerotolerans (Prokaryotes > Bacteria > Kiritimatiellota > Tichowtungia)
Projected from a reference pathway through KEGG orthologs, so not all of it need apply to this organism.
Class: Pathway map

Sulfur is one of the six most common chemical elements CHNOPS that constitute living organisms. This map shows a biogeochemical cycle of sulfur compounds and how different microorganisms are responsible for chemical transformations under different environments including atmospheric, hydrospheric and lithospheric environments. Details of chemical reactions and responsible enzymes are shown in map00920 for Sulfur metabolism. Here chemical transformations are represented by KEGG modules, including sulfur reduction from elemental sulfur to hydrogen sulfide by sulfur-reducing bacteria and archaea, sulfide oxidation from hydrogen sulfide to elemental sulfur by sulfur-oxidizing phototrophs, sulfur oxidataion from thiosulfate to sulfate by sulfur-oxidizing chemotrophs, dissimilatory sulfate reduction by sulfate-reducing bacteria and archaea, and assimilatory sulfate reduction by both prokaryotes and eukaryotes excluding animals.

Assimilatory sulfate reduction, sulfate => H2S (module M00176, partly present)
(1) Sulfate => Adenylyl sulfate. ATP + Sulfate <=> Diphosphate + Adenylyl sulfate (R00529, EC 2.7.7.4). Catalysed by bifunctional enzyme CysN/CysC: cysN (GT409_12215); sulfate adenylyltransferase subunit 2: cysD (GT409_12210).
(2) Adenylyl sulfate => 3'-Phosphoadenylyl sulfate. ATP + Adenylyl sulfate <=> ADP + 3'-Phosphoadenylyl sulfate (R00509, EC 2.7.1.25). Catalysed by bifunctional enzyme CysN/CysC: cysN.
(3) 3'-Phosphoadenylyl sulfate => Sulfite. Thioredoxin + 3'-Phosphoadenylyl sulfate <=> Thioredoxin disulfide + Sulfite + Adenosine 3',5'-bisphosphate (R02021, EC 1.8.4.8). Catalysed by phosphoadenosine phosphosulfate reductase: GT409_07120.
(4) Sulfite => Hydrogen sulfide. Reaction R00858 or R00859. No gene is listed for this step.

Further reactions
- Hydrogen sulfide => L-Cysteine. O-Acetyl-L-serine + Hydrogen sulfide <=> L-Cysteine + Acetate (R00897, EC 2.5.1.47). Catalysed by cysteine synthase: cysK (GT409_00410).

Modules complete in this genome
- Cysteine biosynthesis, serine => cysteine (M00021)
